One subsystem of Bacteroides thetaiotaomicron 7330 (maitevs/proyecto_redes), a genome-scale metabolic model of Bacteroides thetaiotaomicron: 4 reactions and 6 genes.
The model file names no subsystems; reactions are grouped by the subsystem or pathway that their identifiers have in BiGG, VMH, KEGG or MetaCyc, so a group may be only a fragment of its pathway.

1. Acetyl Coenzyme A Carboxylase, EC 6.4.1.2
   Acetyl-CoA + ATP-energy + Bicarbonate => ADP + H+ + Malonyl-CoA + phosphate  (cytosol)
   Genes: Bacteroides_thetaiotaomicron_7330___RAST_CDS_1834 or Bacteroides_thetaiotaomicron_7330___RAST_CDS_1121

2. Malonyl Coenzyme A-Acp Transacylase, EC 2.3.1.-, 2.3.1.0, 2.3.1.39
   Acyl carrier protein + Malonyl-CoA <=> CoA + Malonyl-[acyl-carrier protein]  (cytosol)
   Genes: Bacteroides_thetaiotaomicron_7330___RAST_CDS_2493

3. Beta-ketoacyl-ACP synthase, EC 2.3.1.-, 2.3.1.179, 2.3.1.180
   Acetyl-ACP + H+ + Malonyl-[acyl-carrier protein] => Acyl carrier protein + Acetoacetyl-ACP + CO2  (cytosol)
   Genes: Bacteroides_thetaiotaomicron_7330___RAST_CDS_5089 and (Bacteroides_thetaiotaomicron_7330___RAST_CDS_3338 or Bacteroides_thetaiotaomicron_7330___RAST_CDS_424)

4. Acetyl Coenzyme A Acp Transacylase, EC 2.3.1.-, 2.3.1.179, 2.3.1.180
   Acetyl-CoA + Acyl carrier protein <=> Acetyl-ACP + CoA  (cytosol)
   Genes: Bacteroides_thetaiotaomicron_7330___RAST_CDS_5089 and (Bacteroides_thetaiotaomicron_7330___RAST_CDS_3338 or Bacteroides_thetaiotaomicron_7330___RAST_CDS_424)

Genes: Bacteroides_thetaiotaomicron_7330___RAST_CDS_5089, Bacteroides_thetaiotaomicron_7330___RAST_CDS_3338, Bacteroides_thetaiotaomicron_7330___RAST_CDS_424, Bacteroides_thetaiotaomicron_7330___RAST_CDS_2493, Bacteroides_thetaiotaomicron_7330___RAST_CDS_1834, Bacteroides_thetaiotaomicron_7330___RAST_CDS_1121

Subsystem: Membrane Lipid Metabolism